One subsystem of 394935.39 (emmamglass/ProbioticsAndWomensHealth), a genome-scale metabolic model of Chromobacterium haemolyticum: 12 reactions and 23 genes.
The model file names no subsystems; reactions are grouped by the subsystem or pathway that their identifiers have in BiGG, VMH, KEGG or MetaCyc, so a group may be only a fragment of its pathway.
The model names genes by KEGG entries, such as paih:ASL14_04415. These are probably homologs, not this organism's own genes.

1. N6-(L-1,3-Dicarboxypropyl)-L-Lysine:Nad+ Oxidoreductase (L-Lysine-Forming), EC 1.5.1.7
   Saccharopine + H2O + NAD ⇌ NADH + 2-Oxoglutarate + L-Lysine + H+  (cytosol)
   Genes: paih:ASL14_04415

2. 2-Aminoadipic Aminotransferase, EC 2.6.1.39
   L-2-Aminoadipate + 2-Oxoglutarate ⇌ 2-Oxoadipate + L-Glutamate  (cytosol)
   Genes: dai:Desaci_2415 or scx:AS200_21360 or chae:CH06BL_33680 or sus:Acid_0291 or kbs:EPA93_02230 or ctm:Cabther_A1999 or kbs:EPA93_25850 or sti:Sthe_2225

3. N-Succinyl-L-2,6-Diaminoheptanedioate:2-Oxoglutarate Amino-Transferase, EC 2.6.1.17
   N-Succinyl-L-2,6-diaminopimelate + 2-Oxoglutarate ⇌ L-Glutamate + N-Succinyl-L-2-amino-6-oxopimelate  (cytosol)
   Genes: chae:CH06BL_44550

4. Succinyl-Coa:2,3,4,5-Tetrahydropyridine-2,6-Dicarboxylate N-Succinyltransferase, EC 2.3.1.117
   tetrahydrodipicolinate + H2O + Succinyl-CoA ⇌ N-Succinyl-L-2-amino-6-oxopimelate + CoA  (cytosol)
   Genes: crz:D1345_21495 or sper:EW093_11820

5. N-Succinyl-LL-2,6-diaminoheptanedioate amidohydrolase, EC 3.5.1.18
   N-Succinyl-L-2,6-diaminopimelate + H2O ⇌ Succinate + LL-2,6-Diaminopimelate  (cytosol)
   Genes: chae:CH06BL_13150

6. DAPE, EC 5.1.1.7
   LL-2,6-Diaminopimelate ⇌ meso-2,6-Diaminopimelate  (cytosol)
   Genes: chae:CH06BL_19210

7. DAP-decarboxylase, EC 4.1.1.20
   H+ + meso-2,6-Diaminopimelate → CO2 + L-Lysine  (cytosol)
   Genes: bbk:BARBAKC583_0757 or chae:CH06BL_38410

8. Udp-N-Acetylmuramoyl-L-Alanyl-D-Glutamate:(L)-Meso-2,6-Diaminoheptanedioate Gamma-Ligase (Adp-Forming), EC 6.3.2.13
   ATP + meso-2,6-Diaminopimelate + UDP-N-acetylmuramoyl-L-alanyl-D-glutamate → UDP-N-acetylmuramoyl-L-alanyl-D-gamma-glutamyl-meso-2-6-diaminopimelate + ADP + Phosphate + H+  (cytosol)
   Genes: chae:CH06BL_02400

9. UDP-N-acetylmuramoyl-L-alanyl-D-glutamyl-meso-2,6-diaminopimeloyl-D-alanyl-D-alanine synthetase, EC 6.3.2.10, 6.3.2.15
   UDP-N-acetylmuramoyl-L-alanyl-D-gamma-glutamyl-meso-2-6-diaminopimelate + ATP + Ala-Ala ⇌ UDP-N-acetylmuramoyl-L-alanyl-D-glutamyl-6-carboxy-L-lysyl-D-alanyl- D-alanine + ADP + Phosphate + H+  (cytosol)
   Genes: halk:CUU95_12670 or chae:CH06BL_02410 or net:Neut_0908 or hmo:HM1_1592

10. Acetyl-CoA:L-2,3,4,5-tetrahydrodipicolinate N2-acetyltransferase, EC 2.3.1.89
   H2O + Acetyl-CoA + tetrahydrodipicolinate ⇌ L-2-Acetamido-6-oxopimelate + CoA  (cytosol)
   Genes: fsy:FsymDg_1057

11. (S)-2,3,4,5-tetrahydropyridine-2,6-dicarboxylate:NAD(P)+ oxidoreductase, EC 1.3.1.26
   NAD + tetrahydrodipicolinate ⇌ Dihydrodipicolinate + NADH + H+  (cytosol)
   Genes: crz:D1345_14910

12. (S)-2,3,4,5-tetrahydropyridine-2,6-dicarboxylate:NAD(P)+ oxidoreductase, EC 1.3.1.26
   NADP + tetrahydrodipicolinate ⇌ NADPH + H+ + Dihydrodipicolinate  (cytosol)
   Genes: crz:D1345_14910

Genes: dai:Desaci_2415, scx:AS200_21360, chae:CH06BL_33680, sus:Acid_0291, kbs:EPA93_02230, ctm:Cabther_A1999, kbs:EPA93_25850, sti:Sthe_2225, paih:ASL14_04415, chae:CH06BL_19210, halk:CUU95_12670, chae:CH06BL_02410, net:Neut_0908, hmo:HM1_1592, bbk:BARBAKC583_0757, chae:CH06BL_38410, chae:CH06BL_02400, crz:D1345_21495, sper:EW093_11820, chae:CH06BL_44550, chae:CH06BL_13150, fsy:FsymDg_1057, crz:D1345_14910

Subsystem: Lysine biosynthesis